Sulfur metabolism in Desulfovibrio piger
Subsystem of 901.0 (lanl/friendlyNets), a genome-scale metabolic model of Desulfovibrio piger. It holds 4 reactions and 6 genes.
The model file names no subsystems; reactions are grouped by the subsystem or pathway that their identifiers have in BiGG, VMH, KEGG or MetaCyc, so a group may be only a fragment of its pathway.

reaction | equation | compartment | EC | gene rule | PMID
rxn11934_c0: AMP,sulfite:acceptor oxidoreductase (adenosine-5'-phosphosulfate-forming) | APS + FADH2 -> FAD + AMP + 2 H+ + Sulfite | cytosol | 1.8.99.2 | (SFV73499.1 or SFV74031.1) and (SFV74032.1 or SFV73498.1) | -
rxn05239_c0: adenosine 3',5'-bisphosphate,sulfite:oxidized-thioredoxin oxidoreductase (3'-phosphoadenosine-5'-phosphosulfate -forming) | 3-phosphoadenylylsulfate + trdrd -> Adenosine 3-5-bisphosphate + H+ + Sulfite + trdox | cytosol | 1.8.4.8 | SFV72575.1 or SFV74263.1 | -
rxn16341_c0: hydrogen-sulfide:flavocytochrome c oxidoreductase | 2 Cytochrome c3+ + H2S -> H+ + S + 2 Cytochrome c2+ | cytosol | 1.8.2.3 | - | -
rxn40040_c0 | 5 H2O + 8 Cytochrome c3+ + H2S2O3 -> 2 Sulfate + 11 H+ + 8 Cytochrome c2+ | cytosol | - | - | -